Exchange and demand reactions in an organism or community that the file does not name
Subsystem of SRR9274872.asm1 (Gibbons-Lab/2021_microbiome_course_data), a genome-scale metabolic model of an organism or community that the file does not name. It holds 273 reactions.

Boundary reactions, cytosol, leaves the system: P-Cresol; 4-Hydroxy-benzyl alcohol; S-Adenosyl-4-methylthio-2-oxobutanoate; Lipoate (protein bound); Siroheme.
Boundary reactions, extracellular space, both ways: (S)-Propane-1,2-diol; 2,5-diketo-D-gluconate; 2-Dehydro-D-gluconate; N 2 methyl 3 5 dinitrophenyl 4 methyl 3 5 dinitroaniline; 2 methyl butanoic acid; 2 methylpropanoic acid; 2-Phosphoglycolate; N N bis 3 5 dinitrotolyl amine; 3 AMP; 3 CMP; Guanosine 3 phosphate; 3-Methylbutanoic acid; 3 methylbutanoic acid; 3 UMP; 4-Aminobutanoate; 4-Amino-5-hydroxymethyl-2-methylpyrimidine; 4-Hydroxyphenylacetate; Trans 4 Hydroxy L proline; 4 Oxopentanoate; 5-Dehydro-D-gluconate; 5'-deoxyribose; 5-Methylthio-D-ribose; L-alanine-D-glutamate; L-alanine-L-glutamate; Alpha L Arabinan; L-Cysteate; 3 hydroxyheptanoic acid; 3 Hydroxy 10 phenyldecanoic acid; 3 Hydroxy 7 phenylheptanoic acid; 3 Hydroxy 6 phenylhexanoic acid; 3 Hydroxy 9 phenylnonanoic acid; 3 Hydroxy 8 phenyloctanoic acid; 3 Hydroxy 5 phenylpentanoic acic; 3 Hydroxypentanoic acid; 4-aminobenzoate-glutamate; L Arabinitol; Acetaldehyde; N-Acetyl-D-glucosamine; N-Acetylneuraminate; R Acetoin; Acetamide; Adenine; Ala L asp L; Ala L glu L; Ala-L-Thr-L; D-Alanine; L-Alanine; Ala-Gln; Ala-His; Ala-Leu; D-Alanyl-D-alanine; L-alanylglycine; Alginate 5 units of D mannuronate completelly acetylated; L-Arabinose; Alpha-L-Arabinan (3 subunits); L-Arginine; L-Asparagine; L-Aspartate; Biotin; Butyrate (n-C4:0); Benzoate; Calcium; L-Carnosine; Cellulose (n=6 repeating units); Cellobiose; Cys Gly; Choline; Choline sulfate; Citrate; Chloride; Carboxymycobactin T (R=8 carbon, final carbon is carboxyl group); CO2; Carbon monoxide; Coenzyme A; Co2+; L-Carnitine; Copper; L-Cysteine; 2,3-dihydroxybenzoate; DAMP; Decanoate (n-C10:0); DCMP; DGMP; DIMP C10H12N4O7P; Deoxyribose; DTMP; DUMP; 1-deoxy-D-xylulose; Enterochelin; Formaldehyde; Fe2+; Iron (Fe3+); Fe(III)dicitrate; 2-3-dihydroxybenzoylserine trimer-Fe-III; Ferrypyoverdine P putida KT2440 specific; Fe-enterobactin; Folate; D-Fructose; L-Fucose; Fumarate; Sn-Glycero-3-phosphocholine; Glycerophosphoglycerol; Glycerophosphoserine; Beta D-Galactose; D-Galactose; D-Galactarate; D-Galactonate; D Galactarate; Galactomannan(n=4 repeat units mannose, alpha-1,4 man); Galactomannan(n=6 repeat units mannose, alpha-1,4 man); Galactitol; D-Galacturonate; Glycolaldehyde; D-Glucose; Glucomannan (n=4 repeat units, glc beta-1,4 man); Glucomannan (n=6 repeat units, glc beta-1,4 man); D-Gluconate; D-Glucuronate; L-Glutamine; L-Glutamate; Beta-1,3/1,4-glucan (Barley, n=4, Glc beta1->3,4 Glc); Beta-1,3/1,4-glucan (Barley, n=6, Glc beta1->3,4 Glc); Gly asn L; Gly asp L; Gly-Cys; Glycine; Gly-Gln; Gly glu L; Gly-Leu; Gly-Met; Gly-Phe; Gly pro L C7H12N2O3; Gly-Tyr; D-Glyceraldehyde; Glycine betaine; Glycerol 2-phosphate; Glycerol 3-phosphate; Glycerol; Glycolate; Glycine-glycine-glutamine tripeptide; Oxidized glutathione; Reduced glutathione; Guanine; Hydrogen; Hydrogen peroxide; H2O; Hydrogen sulfide; H+; Hydroxylamine; Bicarbonate.
Boundary reactions, extracellular space, both ways: L-Histidine; Heptanoate; Hexanoate (n-C6:0); Isobutanol; L-Isoleucine; Indole; Myo-Inositol; Iron bound extracellular staphyloferrin A; Iron bound extracellular staphyloferrin B; Potassium; D-Lactate; L-Lactate; Lactose; L-Leucine; Lipoate; Laminaribiose; L-Lysine; Lysine-glutamine-glycine tripeptide; L-Lyxose; M-Xylene; D-Malate; L-Malate; Maltose; Maltohexaose; D-Mannose; Mannotetraose; Methanol; Met L ala L C8H16N2O3S; D-Methionine; L-Methionine; 1-O-methyl-Beta-D-glucuronate; L methionine R oxide; L Methionine S oxide; Magnesium; Manganese; Molybdate; Methanesulfonate; Nitrogen; Ammonium; Nitrite; Nitrate; Nitric oxide; O2; Octanoate (n-C8:0); Ornithine; Oxalate; P-methyltoluene; Phenylacetaldehyde; Phenethylamine; L-Phenylalanine; 10 Phenyldecanoic acid; 7 Phenylheptanoic acid; 6 Phenylhexanoic acid; Protoheme; 9 Phenylnonanoic acid; 8 Phenyloctanoic acid; 5 phenylvaleric acid; Phosphate; Pimelate; Propanoyl phosphate; Diphosphate; L-Proline; L-Prolinylglycine; O-Phospho-L-serine; Pentanoate; Putrescine; Pyoverdine P putida specific; Alpha-D-Ribose 5-phosphate; Raffinose; D-Ribose; Riboflavin C17H20N4O6; L-Rhamnose; Sulfur; Salicylate; Salmochelin-S4; Salmochelin-S4-Fe-III; D-Sorbitol; Selenate; D-Serine; L-Serine; Serine-glutamine-glycine tripeptide; Siroheme; Shikimate; Selenite; Sulfite; Sulfate; Spermidine; Staphyloferrin A; Staphyloferrin B; Succinate; Sucrose; D-tartrate; Taurine; Thiamin; L-Threonine; L-Threonine O-3-phosphate; Thymine; 2 4 6 Trinitrotoluene; Toluene; Trehalose; L-Tryptophan; Thiosulfate; L-Tyrosine; Undecaprenyl diphosphate; Undecaprenyl phosphate; UDPglucose; Uracil; Urate; Urea; L-Valine; Xanthine; Xanthosine 5'-phosphate; Xylotriose; D-Xylose; Xylan (4 backbone units, 1 glcur side chain); Xylan (8 backbone units, 2 glcur side chain); Xylobiose; Zinc.